De Novo Triacylglycerol Biosynthesis TG(10:0/12:0/13:0) (SMP0026811, PW027686)

Organism: Homo sapiens
Category: Metabolic

Summary
A triglyceride (TG, triacylglycerol, TAG, or triacylglyceride) is an ester derived from glycerol and three fatty acids. Triglycerides are the main constituents of body fat in humans and other animals, as well as vegetable fat. They are also present in the blood to enable the bidirectional transference of adipose fat and blood glucose from the liver, and are a major component of human skin oils. (Wikipedia) De novo biosynthesis of triglycerides is also known as the phosphatidic acid pathway, and it is mainly associated with the liver and adipose tissue. All membrane-localized enzymes are coloured dark green in the image. First, dihydroxyacetone phosphate (or glycerone phosphate) from glycolysis is used by the cytosolic enzyme glycerol-3-phosphate dehydrogenase [NAD(+)] to synthesize sn-glycerol 3-phosphate. Second, the mitochondrial outer membrane enzyme glycerol-3-phosphate acyltransferase esterifies an acyl-group to the sn-1 position of sn-glycerol 3-phosphate to form 1-acyl-sn-glycerol 3-phosphate (lysophosphatidic acid or LPA). The next three steps are localized to the endoplasmic reticulum membrane. The enzyme 1-acyl-sn-glycerol-3-phosphate acyltransferase converts LPA into phosphatidic acid (1,2-diacyl-sn-glycerol 3-phosphate) by esterifying an acyl-group to the sn-2 position of the glycerol backbone. Next, magnesium-dependent phosphatidate phosphatase catalyzes the conversion of phosphatidic acid into diacylglycerol. Last, the enzyme diacylglycerol O-acyltransferase synthesizes triacylglycerol from diacylglycerol and a fatty acyl-CoA.

Steps
1. NADH + Dihydroxyacetone phosphate + Hydrogen Ion => NAD + Glycerol 3-phosphate; enzyme: Glycerol-3-phosphate dehydrogenase [NAD(+)], cytoplasmic (GPD1)
2. Decanoyl-CoA + Glycerol 3-phosphate => Coenzyme A + LPA(10:0/0:0); enzyme: Glycerol-3-phosphate acyltransferase 1, mitochondrial (GPAM)
3. Lauroyl-CoA + LPA(10:0/0:0) => Coenzyme A + PA(10:0/12:0); enzyme: 1-acyl-sn-glycerol-3-phosphate acyltransferase alpha (AGPAT1)
4. PA(10:0/12:0) + Water => DG(10:0/12:0/0:0) + Phosphate; enzyme: Phosphatidate phosphatase LPIN1 (LPIN1)
5. Tridecanoyl-CoA + DG(10:0/12:0/0:0) => Coenzyme A + TG(10:0/12:0/13:0); enzyme: Diacylglycerol O-acyltransferase 1 (DGAT1)

Linked pathways
Glycolysis via Dihydroxyacetone phosphate

Proteins
Glycerol-3-phosphate acyltransferase 1, mitochondrial (GPAM, Q9HCL2); Glycerol-3-phosphate dehydrogenase [NAD(+)], cytoplasmic (GPD1, P21695); 1-acyl-sn-glycerol-3-phosphate acyltransferase alpha (AGPAT1, Q99943); Diacylglycerol O-acyltransferase 1 (DGAT1, O75907); Phosphatidate phosphatase LPIN1 (LPIN1, Q14693)

Metabolites
Coenzyme A; DG(10:0/12:0/0:0); Decanoyl-CoA; Dihydroxyacetone phosphate; Glycerol 3-phosphate; Hydrogen Ion; LPA(10:0/0:0); Lauroyl-CoA; NAD; NADH; PA(10:0/12:0); Phosphate; TG(10:0/12:0/13:0); Tridecanoyl-CoA; Water

References
PMID 18238778, PMID 21873652, PMID 16214399, PMID 8944226, PMID 24549054, PMID 7772607, PMID 14702039, PMID 17974005